eciML1515-bayesian (HanhanXioyoge/ECOMAP): Membrane Lipid Metabolism
Organism: Escherichia coli str. K-12 substr. MG1655
31 reactions and 12 genes.
The model file names no subsystems; reactions are grouped by the subsystem or pathway that their identifiers have in BiGG, VMH, KEGG or MetaCyc, so a group may be only a fragment of its pathway.

reaction | equation | compartment | EC | gene rule | PMID
ACCOAC: Acetyl-CoA carboxylase | Acetyl-CoA + ATP + Bicarbonate + 57.1624 prot_P0ABD5 + 54.0482 prot_P0A9Q5 + 54.1325 prot_P0ABD8 + 159.997 prot_P24182 -> ADP + H+ + Malonyl CoA + Phosphate | cytosol | 6.4.1.2 | accD [b2316] and accB [b3255] and accC [b3256] and accA [b0185] | -
MCOATA: Malonyl-CoA-ACP transacylase | Acyl carrier protein + Malonyl CoA + 0.0197989 prot_P0AAI9 + 0.00527693 prot_P0A6A8 -> Coenzyme A + Malonyl-[acyl-carrier protein] | cytosol | 2.3.1.85, 2.3.1.86, 2.3.1.0, 2.3.1.39, 2.3.1.- | acpP [b1094] and fabD [b1092] | -
KAS15: Beta-ketoacyl-ACP synthase (2) | Acetyl-CoA + H+ + Malonyl-[acyl-carrier protein] + 2.11585 prot_P0A6R0 -> Acetoacetyl-ACP + CO2 + Coenzyme A | cytosol | 2.3.1.180 | fabH [b1091] | -
MACPD: Malonyl-ACP decarboxylase | H+ + Malonyl-[acyl-carrier protein] + 147.962 prot_P0A953 -> Acetyl-ACP + CO2 | cytosol | 4.1.1.87 | fabB [b2323] | -
ACOATA_REV: Acetyl-CoA ACP transacylase (reversible) | Acetyl-ACP + Coenzyme A + 0.196184 prot_P0A6R0 + 0.0505752 prot_P0A6A8 -> Acyl carrier protein + Acetyl-CoA | cytosol | 2.3.1.180, 2.3.1.85, 2.3.1.86, 2.3.1.179, 2.3.1.-, 2.3.1.38, 2.3.1.41 | acpP [b1094] and fabH [b1091] | -
ACOATA: Acetyl-CoA ACP transacylase | Acyl carrier protein + Acetyl-CoA + 2.11585 prot_P0A6R0 + 0.545455 prot_P0A6A8 -> Acetyl-ACP + Coenzyme A | cytosol | 2.3.1.180, 2.3.1.85, 2.3.1.86, 2.3.1.179, 2.3.1.-, 2.3.1.38, 2.3.1.41 | acpP [b1094] and fabH [b1091] | -
ACOXT: Acetyl-CoA:oxalate CoA-transferase | Acetyl-CoA + Oxalate + 0.771685 prot_P76518 -> Acetate + Oxalyl-CoA | cytosol | - | yfdE [b2371] | -
ACOXT_REV: Acetyl-CoA:oxalate CoA-transferase (reversible) | Acetate + Oxalyl-CoA + 0.771685 prot_P76518 -> Acetyl-CoA + Oxalate | cytosol | - | yfdE [b2371] | -
MCOATA_REV: Malonyl-CoA-ACP transacylase (reversible) | Coenzyme A + Malonyl-[acyl-carrier protein] + 0.0102357 prot_P0AAI9 + 0.00272808 prot_P0A6A8 -> Acyl carrier protein + Malonyl CoA | cytosol | 2.3.1.85, 2.3.1.86, 2.3.1.0, 2.3.1.39, 2.3.1.- | acpP [b1094] and fabD [b1092] | -
ACOAD1f: Acyl-CoA dehydrogenase (butanoyl-CoA) | Butanoyl-CoA + Flavin adenine dinucleotide oxidized + 2.15517 prot_Q47146 -> Crotonoyl-CoA + Flavin adenine dinucleotide reduced | cytosol | 1.3.99.3, 1.3.8.1, 1.3.99.-, 1.3.3.6, 1.3.8.7 | fadE [b0221] | -
ACOAD1fr: Acyl-CoA dehydrogenase (butanoyl-CoA) | Crotonoyl-CoA + Flavin adenine dinucleotide reduced + 3.51349 prot_P0A9U8 -> Butanoyl-CoA + Flavin adenine dinucleotide oxidized | cytosol | - | ydiO [b1695] | -
ACOAD2f: Acyl-CoA dehydrogenase (hexanoyl-CoA) | Flavin adenine dinucleotide oxidized + Hexanoyl-CoA (n-C6:0CoA) + 4.53565 prot_Q47146 -> Flavin adenine dinucleotide reduced + Trans-Hex-2-enoyl-CoA | cytosol | 1.3.99.3 | fadE [b0221] | -
ACOAD2f_REV: Acyl-CoA dehydrogenase (hexanoyl-CoA) (reversible) | Flavin adenine dinucleotide reduced + Trans-Hex-2-enoyl-CoA + 3.03909 prot_Q47146 -> Flavin adenine dinucleotide oxidized + Hexanoyl-CoA (n-C6:0CoA) | cytosol | 1.3.99.3 | fadE [b0221] | -
ACOAD3f: Acyl-CoA dehydrogenase (octanoyl-CoA) | Flavin adenine dinucleotide oxidized + Octanoyl-CoA (n-C8:0CoA) + 3.06202 prot_Q47146 -> Flavin adenine dinucleotide reduced + Trans-Oct-2-enoyl-CoA | cytosol | 1.3.99.3, 1.3.99.-, 1.3.3.6, 1.3.8.8, 1.3.8.7 | fadE [b0221] | -
ACOAD3f_REV: Acyl-CoA dehydrogenase (octanoyl-CoA) (reversible) | Flavin adenine dinucleotide reduced + Trans-Oct-2-enoyl-CoA + 3.16425 prot_Q47146 -> Flavin adenine dinucleotide oxidized + Octanoyl-CoA (n-C8:0CoA) | cytosol | 1.3.99.3, 1.3.99.-, 1.3.3.6, 1.3.8.8, 1.3.8.7 | fadE [b0221] | -
ACOAD4f: Acyl-CoA dehydrogenase (decanoyl-CoA) | Decanoyl-CoA (n-C10:0CoA) + Flavin adenine dinucleotide oxidized + 1.25359 prot_Q47146 -> Trans-Dec-2-enoyl-CoA + Flavin adenine dinucleotide reduced | cytosol | 1.3.99.3 | fadE [b0221] | -
ACOAD4f_REV: Acyl-CoA dehydrogenase (decanoyl-CoA) (reversible) | Trans-Dec-2-enoyl-CoA + Flavin adenine dinucleotide reduced + 3.33922 prot_Q47146 -> Decanoyl-CoA (n-C10:0CoA) + Flavin adenine dinucleotide oxidized | cytosol | 1.3.99.3 | fadE [b0221] | -
ACOAD5f: Acyl-CoA dehydrogenase (dodecanoyl-CoA) | Dodecanoyl-CoA (n-C12:0CoA) + Flavin adenine dinucleotide oxidized + 3.47452 prot_Q47146 -> Trans-Dodec-2-enoyl-CoA + Flavin adenine dinucleotide reduced | cytosol | 1.3.99.3, 1.3.99.-, 1.3.3.6, 1.3.8.8, 1.3.8.7 | fadE [b0221] | -
ACOAD5f_REV: Acyl-CoA dehydrogenase (dodecanoyl-CoA) (reversible) | Trans-Dodec-2-enoyl-CoA + Flavin adenine dinucleotide reduced + 3.55536 prot_Q47146 -> Dodecanoyl-CoA (n-C12:0CoA) + Flavin adenine dinucleotide oxidized | cytosol | 1.3.99.3, 1.3.99.-, 1.3.3.6, 1.3.8.8, 1.3.8.7 | fadE [b0221] | -
ACOAD6f: Acyl-CoA dehydrogenase (tetradecanoyl-CoA) | Flavin adenine dinucleotide oxidized + Tetradecanoyl-CoA (n-C14:0CoA) + 3.71701 prot_Q47146 -> Flavin adenine dinucleotide reduced + Trans-Tetradec-2-enoyl-CoA | cytosol | 1.3.99.3, 1.3.8.9, 1.3.99.-, 1.3.3.6, 1.3.8.8, 1.3.8.7 | fadE [b0221] | -
ACOAD6f_REV: Acyl-CoA dehydrogenase (tetradecanoyl-CoA) (reversible) | Flavin adenine dinucleotide reduced + Trans-Tetradec-2-enoyl-CoA + 3.79775 prot_Q47146 -> Flavin adenine dinucleotide oxidized + Tetradecanoyl-CoA (n-C14:0CoA) | cytosol | 1.3.99.3, 1.3.8.9, 1.3.99.-, 1.3.3.6, 1.3.8.8, 1.3.8.7 | fadE [b0221] | -
CTECOAI6_REV: 3-cis-2-trans-enoyl-CoA isomerase (reversible) | Trans-Tetradec-2-enoyl-CoA + 0.350944 prot_P21177 -> Tetradecenoyl-CoA (n-C14:1CoA) | cytosol | 5.3.3.8 | fadB [b3846] | -
CTECOAI6: 3-cis-2-trans-enoyl-CoA isomerase | Tetradecenoyl-CoA (n-C14:1CoA) + 0.350944 prot_P21177 -> Trans-Tetradec-2-enoyl-CoA | cytosol | 5.3.3.8 | fadB [b3846] | -
ACOAD7f: Acyl-CoA dehydrogenase (hexadecanoyl-CoA) | Flavin adenine dinucleotide oxidized + Palmitoyl-CoA (n-C16:0CoA) + 3.9435 prot_Q47146 -> Flavin adenine dinucleotide reduced + Trans-Hexadec-2-enoyl-CoA | cytosol | 1.3.99.3, 1.3.8.9, 1.3.99.-, 1.3.3.6, 1.3.8.8, 1.3.8.7 | fadE [b0221] | -
ACOAD7f_REV: Acyl-CoA dehydrogenase (hexadecanoyl-CoA) (reversible) | Flavin adenine dinucleotide reduced + Trans-Hexadec-2-enoyl-CoA + 4.05783 prot_Q47146 -> Flavin adenine dinucleotide oxidized + Palmitoyl-CoA (n-C16:0CoA) | cytosol | 1.3.99.3, 1.3.8.9, 1.3.99.-, 1.3.3.6, 1.3.8.8, 1.3.8.7 | fadE [b0221] | -
CTECOAI7_REV: 3-cis-2-trans-enoyl-CoA isomerase (reversible) | Trans-Hexadec-2-enoyl-CoA + 0.350944 prot_P21177 -> Hexadecenoyl-CoA (n-C16:1CoA) | cytosol | 5.3.3.8 | fadB [b3846] | -
CTECOAI7: 3-cis-2-trans-enoyl-CoA isomerase | Hexadecenoyl-CoA (n-C16:1CoA) + 0.350944 prot_P21177 -> Trans-Hexadec-2-enoyl-CoA | cytosol | 5.3.3.8 | fadB [b3846] | -
ACOAD8f: Acyl-CoA dehydrogenase (octadecanoyl-CoA) | Flavin adenine dinucleotide oxidized + Stearoyl-CoA (n-C18:0CoA) + 0.694242 prot_Q47146 -> Flavin adenine dinucleotide reduced + Trans-Octadec-2-enoyl-CoA | cytosol | - | fadE [b0221] | -
ACOAD8f_REV: Acyl-CoA dehydrogenase (octadecanoyl-CoA) (reversible) | Flavin adenine dinucleotide reduced + Trans-Octadec-2-enoyl-CoA + 0.694242 prot_Q47146 -> Flavin adenine dinucleotide oxidized + Stearoyl-CoA (n-C18:0CoA) | cytosol | - | fadE [b0221] | -
CTECOAI8_REV: 3-cis-2-trans-enoyl-CoA isomerase (reversible) | Trans-Octadec-2-enoyl-CoA + 0.350944 prot_P21177 -> Octadecenoyl-CoA (n-C18:1CoA) | cytosol | 5.3.3.8 | fadB [b3846] | -
CTECOAI8: 3-cis-2-trans-enoyl-CoA isomerase | Octadecenoyl-CoA (n-C18:1CoA) + 0.350944 prot_P21177 -> Trans-Octadec-2-enoyl-CoA | cytosol | 5.3.3.8 | fadB [b3846] | -